AGORA2 Bifidobacterium bifidum LMG 13195: Lipopolysaccharide biosynthesis
Organism: Bifidobacterium bifidum LMG 13195
3 reactions and 5 genes.

reaction | equation | compartment | EC | gene rule | PMID
GLCTR4r: Glucosyltransferase IV, reversible | hydrogenphosphate + Sucrose <-> D-Fructose + D-Glucose 1-phosphate | cytosol | 2.4.1.- | WP_003817645.1 or LMG13195_RS03155 | -
KDOCT2: 3-deoxy-manno-octulosonate cytidylyltransferase | CTP + 3-Deoxy-D-manno-2-octulosonate -> CMP-3-deoxy-D-manno-octulosonate + Diphosphate | cytosol | 2.7.7.38 | LMG13195_RS07970 or WP_003813332.1 | -
TDPDRRr: dTDP-4-dehydrorhamnose reductase, reversible | dTDP-4-dehydro-6-deoxy-L-mannose(2-) + proton + Nicotinamide adenine dinucleotide phosphate - reduced <-> dTDP-L-rhamnose + Nicotinamide adenine dinucleotide phosphate | cytosol | 1.1.1.133 | LMG13195_RS02770 or LMG13195_RS02770 | -

Genes: WP_003817645.1, LMG13195_RS03155, LMG13195_RS07970, WP_003813332.1, LMG13195_RS02770